1809.26 (emmamglass/ProbioticsAndWomensHealth): Biosynthesis of type II polyketide products
Organism: Mycobacterium ulcerans
8 reactions and 4 genes.
The model file names no subsystems; reactions are grouped by the subsystem or pathway that their identifiers have in BiGG, VMH, KEGG or MetaCyc, so a group may be only a fragment of its pathway.
Gene identifiers with a prefix, such as mau:Micau_3998, appear to be sequence matches in KEGG and can belong to other species.

1. epsilon-rhodomycin-T acylhydrolase (rxn16178_c)
   epsilon-Rhodomycin T + H2O <=> 15-Demethoxy-epsilon-rhodomycin + Methanol + H+  (cytosol)
   Genes: ag:AAA83422

2. S-Adenosyl-L-Methionine:Aklanonic-Acid O-Methyltransferase (rxn04512_c), EC 2.1.1.-, 2.1.1.288
   Aklanonic acid + S-Adenosyl-L-methionine <=> Aklanonic acid methyl ester + S-Adenosyl-homocysteine  (cytosol)
   Genes: mau:Micau_3998

3. S-Adenosyl-L-Methionine:Nogalonic-Acid O-Methyltransferase (rxn07140_c), EC 2.1.1.-
   Nogalonic acid + S-Adenosyl-L-methionine <=> NAME + S-Adenosyl-homocysteine  (cytosol)
   Genes: mau:Micau_3998

4. nogalavinone:NADP+ 7-oxidoreductase (rxn16170_c), EC 1.1.1.-
   (1R,2S)-2,7-dihydroxy-1-(methoxycarbonyl)-2-methyl-4,6,11-trioxo-1,2,3,4,6,11-hexahydrotetracen-5-olate + NADPH + H+ <=> Nogalamycinone + NADP  (cytosol)
   Genes: mau:Micau_4000

5. Aklavinone:Nadp+ 7-Oxidoreductase (rxn04514_c), EC 1.1.1.-
   Aklavinone => Aklaviketone + 2 H+  (cytosol)
   Genes: mau:Micau_4000

6. Auramycinone:Nadp+ 7-Oxidoreductase (rxn04510_c), EC 1.1.1.-
   Auramycinone => Auraviketone + 2 H+  (cytosol)
   Genes: mau:Micau_4000

7. aclacinomycin N:oxygen oxidoreductase (rxn16175_c), EC 1.1.3.-, 1.1.3.45
   (1R,2R,4S)-2-ethyl-2,7-dihydroxy-1-(methoxycarbonyl)-6,11-dioxo-4-{[2,3,6-trideoxy-4-O-{2,6-dideoxy-4-O-[(2S,5S,6S)-5-hydroxy-6-methyltetrahydro-2H-pyran-2-yl]-alpha-L-lyxo-hexopyranosyl}-3-(dimethylammonio)-alpha-L-lyxo-hexopyranosyl]oxy}-1,2,3,4,6,11-hexahydrotetracen-5-olate + O2 => (1R,2R,4S)-2-ethyl-2,7-dihydroxy-1-(methoxycarbonyl)-6,11-dioxo-4-{[2,3,6-trideoxy-4-O-{2,6-dideoxy-4-O-[(2R,6S)-6-methyl-5-oxotetrahydro-2H-pyran-2-yl]-alpha-L-lyxo-hexopyranosyl}-3-(dimethylammonio)-alpha-L-lyxo-hexopyranosyl]oxy}-1,2,3,4,6,11-hexahydrotetracen-5-olate + H2O2  (cytosol)
   Genes: ag:ABI15166

8. aclacinomycin A:oxygen oxidoreductase (rxn16176_c), EC 1.3.3.-, 1.3.3.14
   O2 + (1R,2R,4S)-2-ethyl-2,7-dihydroxy-1-(methoxycarbonyl)-6,11-dioxo-4-{[2,3,6-trideoxy-4-O-{2,6-dideoxy-4-O-[(2R,6S)-6-methyl-5-oxotetrahydro-2H-pyran-2-yl]-alpha-L-lyxo-hexopyranosyl}-3-(dimethylammonio)-alpha-L-lyxo-hexopyranosyl]oxy}-1,2,3,4,6,11-hexahydrotetracen-5-olate => (1R,2R,4S)-2-ethyl-2,7-dihydroxy-1-(methoxycarbonyl)-6,11-dioxo-4-{[2,3,6-trideoxy-4-O-{2,6-dideoxy-4-O-[(2R,6S)-6-methyl-5-oxo-5,6-dihydro-2H-pyran-2-yl]-alpha-L-lyxo-hexopyranosyl}-3-(dimethylazaniumyl)-alpha-L-lyxo-hexopyranosyl]oxy}-1,2,3,4,6,11-hexahydrotetracen-5-olate + H2O2  (cytosol)
   Genes: ag:ABI15166

Genes: ag:AAA83422, mau:Micau_3998, mau:Micau_4000, ag:ABI15166